Inorganic Ion Transport and Metabolism in Stenotrophomonas acidaminiphila
Subsystem of KBase model GCF_001314305.1, a genome-scale metabolic model of Stenotrophomonas acidaminiphila. It holds 12 reactions and 19 genes.
The model file names no subsystems; reactions are grouped by the subsystem or pathway that their identifiers have in BiGG, VMH, KEGG or MetaCyc, so a group may be only a fragment of its pathway.

reaction | equation | compartment | EC | gene rule | PMID
Cadmium-translocating P-type ATPase | H2O [cytosol] + ATP [cytosol] + Cd2+ [cytosol] → ADP [cytosol] + Phosphate [cytosol] + H+ [cytosol] + Cd2+ [extracellular space] | several | 3.6.3.3, 3.6.3.46, 3.A.3.-.- | AOT14_RS04820 and AOT14_RS00875 and AOT14_RS08870 and AOT14_RS16120 and AOT14_RS09045 | -
FMNH2-dependent monooxygenase (sulfoacetate) | O2 + FMNH2 + Sulfoacetate → H2O + Glyoxalate + FMN + H+ + Sulfite | cytosol | - | AOT14_RS13120 | -
iron (II) transport via ABC system | H2O [cytosol] + ATP [cytosol] + Fe2+ [extracellular space] → ADP [cytosol] + Phosphate [cytosol] + H+ [cytosol] + Fe2+ [cytosol] | several | - | AOT14_RS09990 | -
phosphate-transporting ATPase | H2O [cytosol] + ATP [cytosol] + Phosphate [extracellular space] ⇌ ADP [cytosol] + 2 Phosphate [cytosol] + H+ [cytosol] | several | 3.6.3.27, 3.A.1.7.-, 7.3.2.1 | AOT14_RS11985 and AOT14_RS11980 and AOT14_RS11965 and AOT14_RS11970 and AOT14_RS11975 | -
K(+)-importing ATPase | H2O [cytosol] + ATP [cytosol] + K+ [extracellular space] → ADP [cytosol] + Phosphate [cytosol] + H+ [cytosol] + K+ [cytosol] | several | 3.6.3.10, 3.6.3.12, 7.2.2.d | AOT14_RS02745 or AOT14_RS02750 or AOT14_RS02740 | -
FMN-dependent monooxygenase (taurine) | O2 + Taurine + FMNH2 → H2O + FMN + H+ + Sulfite + Aminoacetaldehyde | cytosol | 1.14.14.5 | AOT14_RS13120 | -
sulfate-transporting ATPase | H2O [cytosol] + ATP [cytosol] + Sulfate [extracellular space] → ADP [cytosol] + Phosphate [cytosol] + Sulfate [cytosol] + H+ [cytosol] | several | 3.6.3.25 | AOT14_RS04435 and AOT14_RS04445 and AOT14_RS04430 and AOT14_RS04440 | -
ATP phosphohydrolase (ferric-ion-transporting) | H2O [cytosol] + ATP [cytosol] + fe3 [extracellular space] → ADP [cytosol] + Phosphate [cytosol] + H+ [cytosol] + fe3 [cytosol] | several | 3.6.3.30, 7.2.2.e | - | -
Mercury (Hg+2) ABC transporter | H2O [cytosol] + ATP [cytosol] + Hg2+ [cytosol] → ADP [cytosol] + Phosphate [cytosol] + H+ [cytosol] + Hg2+ [extracellular space] | several | - | AOT14_RS04820 and AOT14_RS00875 and AOT14_RS08870 and AOT14_RS16120 and AOT14_RS09045 | -
FMNH2-dependent monooxygenase (ethanesulfonate) | O2 + FMNH2 + ethanesulfonate → H2O + FMN + H+ + Acetaldehyde + Sulfite | cytosol | - | AOT14_RS13120 | -
thiosulfate transport via ABC system | H2O [cytosol] + ATP [cytosol] + H2S2O3 [extracellular space] → ADP [cytosol] + Phosphate [cytosol] + H+ [cytosol] + H2S2O3 [cytosol] | several | 3.6.3.25, 7.3.2.d | AOT14_RS04430 or AOT14_RS04445 | -
FMNH2-dependent monooxygenase | O2 + FMNH2 + Isethionate → H2O + FMN + H+ + Sulfite + Glycolaldehyde | cytosol | 1.14.14.5 | AOT14_RS13120 | -